Ascorbate and aldarate metabolism in Streptococcus mutans TCI 268
Subsystem of AGORA2 Streptococcus mutans TCI 268, a genome-scale metabolic model of Streptococcus mutans TCI 268, version 2.01. It holds 3 reactions and 4 genes.

- L-ascorbate-6-phosphate + H2O → 3-keto-L-gulonate-6-phosphate + H+ in the cytosol. L-ascorbate 6-phosphate lactonase (EC 3.1.1.-), encoded by KC3_RS0101140.
- D-Galactarate → 5-Dehydro-4-deoxy-D-glucarate + H2O in the cytosol. galactarate dehydratase (EC 4.2.1.42), encoded by KC3_RS0106330 or WP_002273831.1.
- L-gulono-1,4-lactone + H2O ⇌ L-gulonate + H+ in the cytosol. L-Gulono-1,4-lactone lactonohydrolase, encoded by WP_002267295.1.